Pathway: Sulfur cycle - Enterococcus faecalis Symbioflor 1
KEGG pathway efs01320
Organism: Enterococcus faecalis Symbioflor 1 (Prokaryotes > Bacteria > Bacilli > Enterococcus)
The steps and any description are KEGG's general ones. This genome's genes are matched to them by orthology.
Class: Pathway map

[Reactions]
* Hydrogen sulfide => L-Cysteine. O-Acetyl-L-serine + Hydrogen sulfide <=> L-Cysteine + Acetate (R00897, EC 2.5.1.47). Catalysed by cysteine synthase: cysM-1 (EFS1_0230), cysM-2 (EFS1_1340).

[Modules complete in this genome]
* Cysteine biosynthesis, serine => cysteine (M00021)
